One subsystem of Gut microbiome atlas model msp_0399, a genome-scale metabolic model of Faecalibacterium prausnitzii 5 (metagenomic species pangenome msp_0399): 11 reactions.
The model file names no subsystems; reactions are grouped by the subsystem or pathway that their identifiers have in BiGG, VMH, KEGG or MetaCyc, so a group may be only a fragment of its pathway.

1. Malonyl-CoA:pyruvate carboxyltransferase, EC 2.1.3.1
   Pyruvate + Malonyl-CoA <=> Acetyl-CoA + Oxaloacetate  (cytosol)

2. Acetoacetyl-CoA:acetate CoA-transferase, EC 2.8.3.8
   Acetate + Acetoacetyl-CoA <=> Acetyl-CoA + Acetoacetate  (cytosol)

3. 2-Hydroxybutyrate:NAD+ oxidoreductase, EC 1.1.1.27
   NADH + H+ + 2-Oxobutyrate => NAD + 2-Hydroxybutyrate  (cytosol)

4. Glycerone-phosphate phospho-lyase, EC 4.2.3.3
   Glycerone-phosphate => Phosphate + H+ + 2-Oxopropanal  (cytosol)

5. Propane-1,2-diol:NAD+ oxidoreductase, EC 1.1.1.77
   NADH + H+ + L-Lactaldehyde => NAD + 1,2-Propanediol  (cytosol)

6. Acetyl-CoA:formate C-acetyltransferase, EC 2.3.1.54
   CoA + 2-Oxobutyrate => Formate + Propionyl-CoA  (cytosol)

7. acetyl-CoA:phosphate acetyltransferase, EC 2.3.1.8
   Phosphate + H+ + Propionyl-CoA <=> CoA + Propionyl phosphate  (cytosol)

8. ATP:acetate phosphotransferase, EC 2.7.2.1, 2.7.2.15
   ADP + Propionyl phosphate => ATP + H+ + Propionate  (cytosol)

9. Acetyl-CoA:propanoate CoA-transferase, EC 2.8.3.1
   Propionate + Lactoyl-CoA <=> Propionyl-CoA + L-Lactate  (cytosol)

10. Propanoyl-CoA:(acceptor) 2,3-oxidoreductase, EC 1.3.99.3
   Propionyl-CoA + Electron-transferring flavoprotein <=> Acrylyl-CoA + Reduced electron-transferring flavoprotein  (cytosol)

11. 2-oxobutanoate:ferredoxin 2-oxidoreductase (CoA-propanoylating), EC 1.2.7.1, 1.2.7.2
   CoA + 2-Oxobutyrate + 2 Oxidizedferredoxin <=> CO2 + 2 H+ + Propionyl-CoA + 2 Reducedferredoxin  (cytosol)

Subsystem: Propanoate metabolism